AA3 (Toepfer-Lab/C7-maize-syncom): Glycerophospholipid metabolism
Organism: an organism or community that the file does not name
72 reactions and 14 genes.
The model file names no subsystems; reactions are grouped by the subsystem or pathway that their identifiers have in BiGG, VMH, KEGG or MetaCyc, so a group may be only a fragment of its pathway.

1. 2 acyl acyl carrier protein glycerophospho glycerol acyltransferase  n C160 (2AACLPGT180)
   2-Acyl-sn-glycero-3-phosphoglycerol (n-C18:0) + Octadecanoyl-ACP (n-C18:0ACP) => Acyl carrier protein + Phosphatidylglycerol (dioctadecanoyl, n-C18:0)  (cytosol)

2. 2-acyl-glycerophospho-ethanolamine acyltransferase (n-C12:0) (2AGPEAT120)
   2-Acyl-sn-glycero-3-phosphoethanolamine (n-C12:0) + ATP + Dodecanoate (n-C12:0) => AMP + Phosphatidylethanolamine (didodecanoyl, n-C12:0) + Diphosphate  (cytosol)
   MetaNetX MNXR94757

3. 2-acyl-glycerophospho-ethanolamine acyltransferase (n-C14:1) (2AGPEAT141)
   2-Acyl-sn-glycero-3-phosphoethanolamine (n-C14:1) + ATP + Tetradecenoate (n-C14:1) => AMP + Phosphatidylethanolamine (ditetradec-7-enoyl, n-C14:1) + Diphosphate  (cytosol)
   MetaNetX MNXR94759

4. 2-acyl-glycerophospho-ethanolamine acyltransferase (n-C16:0) (2AGPEAT160), EC 2.3.1.40
   2-Acyl-sn-glycero-3-phosphoethanolamine (n-C16:0) + ATP + Hexadecanoate (n-C16:0) => AMP + Phosphatidylethanolamine (dihexadecanoyl, n-C16:0) + Diphosphate  (cytosol)
   MetaNetX MNXR94760

5. 2-acyl-glycerophospho-ethanolamine acyltransferase (n-C18:1) (2AGPEAT181)
   2-Acyl-sn-glycero-3-phosphoethanolamine (n-C18:1) + ATP + Octadecenoate (n-C18:1) => AMP + Phosphatidylethanolamine (dioctadec-11-enoyl, n-C18:1) + Diphosphate  (cytosol)
   MetaNetX MNXR94763

6. 2-acyl-glycerophospho-glycerol acyltransferase (n-C12:0) (2AGPGAT120)
   2-Acyl-sn-glycero-3-phosphoglycerol (n-C12:0) + ATP + Dodecanoate (n-C12:0) => AMP + Phosphatidylglycerol (didodecanoyl, n-C12:0) + Diphosphate  (cytosol)
   MetaNetX MNXR94771

7. 2-acyl-glycerophospho-glycerol acyltransferase (n-C14:1) (2AGPGAT141)
   2-Acyl-sn-glycero-3-phosphoglycerol (n-C14:1) + ATP + Tetradecenoate (n-C14:1) => AMP + Phosphatidylglycerol (ditetradec-7-enoyl, n-C14:1) + Diphosphate  (cytosol)
   MetaNetX MNXR94773

8. 1-hexadecanoyl-sn-glycerol 3-phosphate O-acyltransferase (n-C16:0) (AGPAT160), EC 2.3.1.51
   1-hexadecanoyl-sn-glycerol 3-phosphate + Palmitoyl-ACP (n-C16:0ACP) => Acyl carrier protein + 1,2-dihexadecanoyl-sn-glycerol 3-phosphate  (cytosol)
   Genes: WP_079238826.1 or WP_079238952.1
   MetaNetX MNXR95561

9. CDP-diacylglycerol synthetase (n-C16:0) (DASYN160), EC 2.7.7.41
   CTP + H+ + 1,2-dihexadecanoyl-sn-glycerol 3-phosphate => CDP-1,2-dihexadecanoylglycerol + Diphosphate  (cytosol)
   Genes: WP_079236319.1
   MetaNetX MNXR97157

10. CLS
   CDP-1,2-dihexadecanoylglycerol + Phosphatidylglycerol (dihexadecanoyl, n-C16:0) <=> Cardiolipin (tetrahexadecanoyl, n-C16:0) + CMP + H+  (cytosol)

11. Cardiolipin synthase (n-C16:0) (CLPNS160)
   2 Phosphatidylglycerol (dihexadecanoyl, n-C16:0) <=> Cardiolipin (tetrahexadecanoyl, n-C16:0) + Glycerol  (cytosol)
   MetaNetX MNXR96784

12. Phosphatidylglycerol synthase (n-C16:0) (PGSA160), EC 2.7.8.5
   CDP-1,2-dihexadecanoylglycerol + Glycerol 3-phosphate => CMP + H+ + Phosphatidylglycerophosphate (dihexadecanoyl, n-C16:0)  (cytosol)
   Genes: WP_158521842.1 or WP_167590908.1
   MetaNetX MNXR102592

13. Phosphatidylglycerol phosphate phosphatase (n-C16:0) (PGPP160), EC 3.1.3.27
   H2O + Phosphatidylglycerophosphate (dihexadecanoyl, n-C16:0) => Phosphatidylglycerol (dihexadecanoyl, n-C16:0) + Phosphate  (cytosol)
   Genes: WP_079238083.1
   MetaNetX MNXR102563

14. Phosphatidylserine syntase (n-C16:0) (PSSA160), EC 2.7.8.8
   CDP-1,2-dihexadecanoylglycerol + L-Serine => CMP + H+ + Phosphatidylserine (dihexadecanoyl, n-C16:0)  (cytosol)
   MetaNetX MNXR103269

15. Phosphatidylserine decarboxylase (n-C16:0) (PSD160), EC 4.1.1.65
   H+ + Phosphatidylserine (dihexadecanoyl, n-C16:0) => CO2 + Phosphatidylethanolamine (dihexadecanoyl, n-C16:0)  (cytosol)
   MetaNetX MNXR103232

16. Phosphatidate phosphatase (n-C16:0) (PAPA160), EC 3.1.3.4
   H2O + 1,2-dihexadecanoyl-sn-glycerol 3-phosphate => 1,2-Diacyl-sn-glycerol (dihexadecanoyl, n-C16:0) + Phosphate  (cytosol)
   Genes: WP_079237467.1
   MetaNetX MNXR102350

17. Diacylglycerol kinase (n-C16:0) (DAGK160), EC 2.7.1.107
   1,2-Diacyl-sn-glycerol (dihexadecanoyl, n-C16:0) + ATP => ADP + H+ + 1,2-dihexadecanoyl-sn-glycerol 3-phosphate  (cytosol)
   Genes: WP_079236887.1
   MetaNetX MNXR97094

18. Aldose reductase (acetol) (ALR4x)
   Acetol cytosol + H+ + NADH => (R)-Propane-1,2-diol + NAD+  (cytosol)
   Genes: WP_079237243.1
   MetaNetX MNXR95790

19. Diacylglycerol kinase (n-C12:0) (DAGK120)
   1,2-Diacyl-sn-glycerol (didodecanoyl, n-C12:0) + ATP => ADP + H+ + 1,2-didodecanoyl-sn-glycerol 3-phosphate  (cytosol)
   Genes: WP_079236887.1
   MetaNetX MNXR97091

20. Diacylglycerol kinase (n-C14:0) (DAGK140)
   1,2-Diacyl-sn-glycerol (ditetradecanoyl, n-C14:0) + ATP => ADP + H+ + 1,2-ditetradecanoyl-sn-glycerol 3-phosphate  (cytosol)
   Genes: WP_079236887.1
   MetaNetX MNXR97092

21. CDP-diacylglycerol synthetase (n-C14:0) (DASYN140), EC 2.7.7.41
   CTP + H+ + 1,2-ditetradecanoyl-sn-glycerol 3-phosphate => CDP-1,2-ditetradecanoylglycerol + Diphosphate  (cytosol)
   MetaNetX MNXR97155

22. Phosphatidylglycerol synthase (n-C14:0) (PGSA140)
   CDP-1,2-ditetradecanoylglycerol + Glycerol 3-phosphate => CMP + H+ + Phosphatidylglycerophosphate (ditetradecanoyl, n-C14:0)  (cytosol)
   MetaNetX MNXR102590

23. Phosphatidylglycerol phosphate phosphatase (n-C14:0) (PGPP140)
   H2O + Phosphatidylglycerophosphate (ditetradecanoyl, n-C14:0) => Phosphatidylglycerol (ditetradecanoyl, n-C14:0) + Phosphate  (cytosol)
   MetaNetX MNXR102561

24. Diacylglycerol kinase (n-C14:1) (DAGK141)
   1,2-Diacyl-sn-glycerol (ditetradec-7-enoyl, n-C14:1) + ATP => ADP + H+ + 1,2-ditetradec-7-enoyl-sn-glycerol 3-phosphate  (cytosol)
   Genes: WP_079236887.1
   MetaNetX MNXR97093

25. Glycerol 3 phosphate dehydrogenase  NAD (G3PD1ir), EC 1.1.1.8, 1.1.1.94
   Dihydroxyacetone phosphate + H+ + NADH <=> Glycerol 3-phosphate + NAD+  (cytosol)
   Genes: WP_079238951.1
   Rhea 11092, 11093; KEGG R00842; MetaNetX MNXR99876

26. Glycerol-3-phosphate acyltransferase (C18:0) (G3PAT180), EC 2.3.1.15
   Glycerol 3-phosphate + Octadecanoyl-ACP (n-C18:0ACP) => 1-octadecanoyl-sn-glycerol 3-phosphate + Acyl carrier protein  (cytosol)
   MetaNetX MNXR99860

27. 1-octadecanoyl-sn-glycerol 3-phosphate O-acyltransferase (n-C18:0) (AGPAT180), EC 2.3.1.51
   1-octadecanoyl-sn-glycerol 3-phosphate + Octadecanoyl-ACP (n-C18:0ACP) => Acyl carrier protein + 1,2-dioctadecanoyl-sn-glycerol 3-phosphate  (cytosol)
   Genes: WP_079238952.1
   MetaNetX MNXR95565

28. CDP-diacylglycerol synthetase (n-C18:0) (DASYN180), EC 2.7.7.41
   CTP + H+ + 1,2-dioctadecanoyl-sn-glycerol 3-phosphate => CDP-1,2-dioctadecanoylglycerol + Diphosphate  (cytosol)
   MetaNetX MNXR97160

29. Phosphatidylserine syntase (n-C18:0) (PSSA180), EC 2.7.8.8
   CDP-1,2-dioctadecanoylglycerol + L-Serine => CMP + H+ + Phosphatidylserine (dioctadecanoyl, n-C18:0)  (cytosol)
   MetaNetX MNXR103271

30. Phosphatidylserine decarboxylase (n-C18:0) (PSD180), EC 4.1.1.65
   H+ + Phosphatidylserine (dioctadecanoyl, n-C18:0) => CO2 + Phosphatidylethanolamine (dioctadecanoyl, n-C18:0)  (cytosol)
   MetaNetX MNXR103234

31. Phosphatidate phosphatase (n-C18:0) (PAPA180)
   H2O + 1,2-dioctadecanoyl-sn-glycerol 3-phosphate => 1,2-Diacyl-sn-glycerol (dioctadecanoyl, n-C18:0) + Phosphate  (cytosol)
   Genes: WP_079237467.1
   MetaNetX MNXR102354

32. Diacylglycerol kinase (n-C18:0) (DAGK180)
   1,2-Diacyl-sn-glycerol (dioctadecanoyl, n-C18:0) + ATP => ADP + H+ + 1,2-dioctadecanoyl-sn-glycerol 3-phosphate  (cytosol)
   Genes: WP_079236887.1
   MetaNetX MNXR97098

33. Phosphatidylglycerol synthase (n-C18:1) (PGSA181), EC 2.7.8.5
   CDP-1,2-dioctadec-11-enoylglycerol + Glycerol 3-phosphate => CMP + H+ + Phosphatidylglycerophosphate (dioctadec-11-enoyl, n-C18:1)  (cytosol)
   MetaNetX MNXR102596

34. Phosphatidylglycerol phosphate phosphatase (n-C18:1) (PGPP181), EC 3.1.3.27
   H2O + Phosphatidylglycerophosphate (dioctadec-11-enoyl, n-C18:1) => Phosphatidylglycerol (dioctadec-11-enoyl, n-C18:1) + Phosphate  (cytosol)
   MetaNetX MNXR102567

35. Glycerophosphodiester phosphodiesterase (Glycerophosphocholine) (GPDDA1), EC 3.1.4.2, 3.1.4.46
   Sn-Glycero-3-phosphocholine + H2O => Choline + Glycerol 3-phosphate + H+  (cytosol)
   Genes: WP_079237328.1
   Rhea 16061, 16062; KEGG R01030; MetaNetX MNXR100410

36. Choline kinase (CHOLK), EC 2.7.1.32
   ATP + Choline => ADP + Choline phosphate + H+  (cytosol)
   Genes: WP_193435432.1
   Rhea 12837, 12838; KEGG R01021; MetaNetX MNXR96702

37. Choline phosphate phosphatase (CHLP), EC 3.1.3.75
   Choline phosphate + H2O => Choline + Phosphate  (cytosol)
   Rhea 10492, 10493; KEGG R06871; MetaNetX MNXR96685

38. Glycerophosphodiester phosphodiesterase (Glycerophosphocholine) (GPDDA1pp), EC 3.1.4.2, 3.1.4.46
   Sn-Glycero-3-phosphocholine + H2O => Choline + Glycerol 3-phosphate + H+  (periplasm)
   Rhea 16061, 16062; KEGG R01030; MetaNetX MNXR100410

39. Glycerophosphodiester phosphodiesterase (Glycerophosphoethanolamine) (GPDDA2), EC 3.1.4.2, 3.1.4.46
   Sn-Glycero-3-phosphoethanolamine + H2O => Ethanolamine + Glycerol 3-phosphate + H+  (cytosol)
   Genes: WP_079237328.1
   Rhea 29319, 29320; KEGG R01470; MetaNetX MNXR100411

40. Lysophospholipase L2 (2-acylglycerophosphotidate, n-C16:1) (LPLIPAL2A161)
   2-hexadec-9-enoyl-sn-glycerol 3-phosphate + H2O => Glycerol 3-phosphate + 2 H+ + Hexadecenoate (n-C16:1)  (cytosol)
   MetaNetX MNXR101166

41. Phosphatidate phosphatase (periplasmic, n-C12:0) (PAPA120pp)
   H2O + 1,2-didodecanoyl-sn-glycerol 3-phosphate => 1,2-Diacyl-sn-glycerol (didodecanoyl, n-C12:0) + Phosphate  (periplasm)
   MetaNetX MNXR102347

42. Phosphatidate phosphatase (periplasmic, n-C14:1) (PAPA141pp)
   H2O + 1,2-ditetradec-7-enoyl-sn-glycerol 3-phosphate => 1,2-Diacyl-sn-glycerol (ditetradec-7-enoyl, n-C14:1) + Phosphate  (periplasm)
   MetaNetX MNXR102349

43. Phosphatidylglycerol phosphate phosphatase (periplasm, n-C16:0) (PGPP160pp), EC 3.1.3.27
   H2O + Phosphatidylglycerophosphate (dihexadecanoyl, n-C16:0) => Phosphatidylglycerol (dihexadecanoyl, n-C16:0) + Phosphate  (periplasm)
   MetaNetX MNXR102563

44. Cardiolipin synthase (periplasmic, n-C16:0) (CLPNS160pp)
   2 Phosphatidylglycerol (dihexadecanoyl, n-C16:0) <=> Cardiolipin (tetrahexadecanoyl, n-C16:0) + Glycerol  (periplasm)
   Genes: WP_079236592.1
   MetaNetX MNXR96784

45. Cardiolipin hydrolase (periplasm, n-C16:0) (CLPNH160pp)
   Cardiolipin (tetrahexadecanoyl, n-C16:0) + H2O => H+ + 1,2-dihexadecanoyl-sn-glycerol 3-phosphate + Phosphatidylglycerol (dihexadecanoyl, n-C16:0)  (periplasm)
   MetaNetX MNXR96777

46. Phosphatidate phosphatase (periplasmic, n-C16:0) (PAPA160pp), EC 3.1.3.4
   H2O + 1,2-dihexadecanoyl-sn-glycerol 3-phosphate => 1,2-Diacyl-sn-glycerol (dihexadecanoyl, n-C16:0) + Phosphate  (periplasm)
   MetaNetX MNXR102350

47. Cardiolipin synthase (periplasmic, n-C14:0) (CLPNS140pp)
   2 Phosphatidylglycerol (ditetradecanoyl, n-C14:0) <=> Cardiolipin (tetratetradecanoyl, n-C14:0) + Glycerol  (periplasm)
   Genes: WP_079236592.1
   MetaNetX MNXR96782

48. Cardiolipin hydrolase (periplasm, n-C14:0) (CLPNH140pp)
   Cardiolipin (tetratetradecanoyl, n-C14:0) + H2O => H+ + 1,2-ditetradecanoyl-sn-glycerol 3-phosphate + Phosphatidylglycerol (ditetradecanoyl, n-C14:0)  (periplasm)
   MetaNetX MNXR96775

49. Phosphatidate phosphatase (periplasmic, n-C14:0) (PAPA140pp)
   H2O + 1,2-ditetradecanoyl-sn-glycerol 3-phosphate => 1,2-Diacyl-sn-glycerol (ditetradecanoyl, n-C14:0) + Phosphate  (periplasm)
   MetaNetX MNXR102348

50. Cardiolipin synthase (periplasmic, n-C16:1) (CLPNS161pp)
   2 Phosphatidylglycerol (dihexadec-9-enoyl, n-C16:1) <=> Cardiolipin (tetrahexadec-9-enoyl, n-C16:1) + Glycerol  (periplasm)
   Genes: WP_079236592.1
   MetaNetX MNXR96786

51. Cardiolipin hydrolase (periplasm, n-C16:1) (CLPNH161pp)
   Cardiolipin (tetrahexadec-9-enoyl, n-C16:1) + H2O => H+ + 1,2-dihexadec-9-enoyl-sn-glycerol 3-phosphate + Phosphatidylglycerol (dihexadec-9-enoyl, n-C16:1)  (periplasm)
   MetaNetX MNXR96778

52. Phosphatidate phosphatase (periplasmic, n-C16:1) (PAPA161pp)
   H2O + 1,2-dihexadec-9-enoyl-sn-glycerol 3-phosphate => 1,2-Diacyl-sn-glycerol (dihexadec-9-enoyl, n-C16:1) + Phosphate  (periplasm)
   MetaNetX MNXR102353

53. Phospholipase A1 (phosphatidate, n-C16:1) (periplasm) (PLIPA1A161pp)
   H2O + 1,2-dihexadec-9-enoyl-sn-glycerol 3-phosphate => 2-hexadec-9-enoyl-sn-glycerol 3-phosphate + Hexadecenoate (n-C16:1)  (periplasm)
   MetaNetX MNXR102971

54. Cardiolipin synthase (periplasmic, n-C18:1) (CLPNS181pp)
   2 Phosphatidylglycerol (dioctadec-11-enoyl, n-C18:1) <=> Cardiolipin (tetraoctadec-11-enoyl, n-C18:1) + Glycerol  (periplasm)
   Genes: WP_079236592.1
   MetaNetX MNXR96788

55. Cardiolipin hydrolase (periplasm, n-C18:1) (CLPNH181pp)
   Cardiolipin (tetraoctadec-11-enoyl, n-C18:1) + H2O => H+ + 1,2-dioctadec-11-enoyl-sn-glycerol 3-phosphate + Phosphatidylglycerol (dioctadec-11-enoyl, n-C18:1)  (periplasm)
   MetaNetX MNXR96780

56. Phosphatidate phosphatase (periplasmic, n-C18:1) (PAPA181pp)
   H2O + 1,2-dioctadec-11-enoyl-sn-glycerol 3-phosphate => 1,2-Diacyl-sn-glycerol (dioctadec-11-enoyl, n-C18:1) + Phosphate  (periplasm)
   MetaNetX MNXR102356

57. Phospholipase A1 (phosphatidylethanolamine, n-C12:0) (periplasm) (PLIPA1E120pp)
   H2O + Phosphatidylethanolamine (didodecanoyl, n-C12:0) => 2-Acyl-sn-glycero-3-phosphoethanolamine (n-C12:0) + Dodecanoate (n-C12:0) + H+  (periplasm)
   MetaNetX MNXR102974

58. Phospholipase A1 (phosphatidylethanolamine, n-C14:1) (periplasm) (PLIPA1E141pp)
   H2O + Phosphatidylethanolamine (ditetradec-7-enoyl, n-C14:1) => 2-Acyl-sn-glycero-3-phosphoethanolamine (n-C14:1) + H+ + Tetradecenoate (n-C14:1)  (periplasm)
   MetaNetX MNXR102976

59. Phospholipase A1 (phosphatidylethanolamine, n-C16:0) (periplasm) (PLIPA1E160pp), EC 3.1.1.32
   H2O + Phosphatidylethanolamine (dihexadecanoyl, n-C16:0) => 2-Acyl-sn-glycero-3-phosphoethanolamine (n-C16:0) + H+ + Hexadecanoate (n-C16:0)  (periplasm)
   MetaNetX MNXR102977

60. Phospholipase A1 (phosphatidylethanolamine, n-C18:1) (periplasm) (PLIPA1E181pp)
   H2O + Phosphatidylethanolamine (dioctadec-11-enoyl, n-C18:1) => 2-Acyl-sn-glycero-3-phosphoethanolamine (n-C18:1) + H+ + Octadecenoate (n-C18:1)  (periplasm)
   MetaNetX MNXR102980

61. Phospholipase A1 (phosphatidylglycerol, n-C12:0) (periplasm) (PLIPA1G120pp)
   H2O + Phosphatidylglycerol (didodecanoyl, n-C12:0) => 2-Acyl-sn-glycero-3-phosphoglycerol (n-C12:0) + Dodecanoate (n-C12:0) + H+  (periplasm)
   MetaNetX MNXR102981

62. Phospholipase A1 (phosphatidylglycerol, n-C14:1) (periplasm) (PLIPA1G141pp)
   H2O + Phosphatidylglycerol (ditetradec-7-enoyl, n-C14:1) => 2-Acyl-sn-glycero-3-phosphoglycerol (n-C14:1) + H+ + Tetradecenoate (n-C14:1)  (periplasm)
   MetaNetX MNXR102983

63. Phospholipase A1 (phosphatidylglycerol, n-C18:0) (periplasm) (PLIPA1G180pp)
   H2O + Phosphatidylglycerol (dioctadecanoyl, n-C18:0) => 2-Acyl-sn-glycero-3-phosphoglycerol (n-C18:0) + H+ + Octadecanoate (n-C18:0)  (periplasm)
   MetaNetX MNXR102986

64. Phospholipase A2 (phosphatidylethanolamine, n-C16:1) (periplasm) (PLIPA2E161pp)
   H2O + Phosphatidylethanolamine (dihexadec-9enoyl, n-C16:1) => 1-Acyl-sn-glycero-3-phosphoethanolamine (n-C16:1) + H+ + Hexadecenoate (n-C16:1)  (periplasm)
   MetaNetX MNXR103000

65. Lysophospholipase L1 (2-acylglycerophosphoethanolamine, n-C16:1) (periplasm) (LPLIPAL1E161pp)
   1-Acyl-sn-glycero-3-phosphoethanolamine (n-C16:1) + H2O => Sn-Glycero-3-phosphoethanolamine + H+ + Hexadecenoate (n-C16:1)  (periplasm)
   Genes: WP_099051924.1
   MetaNetX MNXR101152

66. Phospholipase A2 (phosphatidylethanolamine, n-C18:0) (periplasm) (PLIPA2E180pp)
   H2O + Phosphatidylethanolamine (dioctadecanoyl, n-C18:0) => 1-Acyl-sn-glycero-3-phosphoethanolamine (n-C18:0) + H+ + Octadecanoate (n-C18:0)  (periplasm)
   MetaNetX MNXR143296

67. Lysophospholipase L1 (2-acylglycerophosphoethanolamine, n-C18:0) (periplasm) (LPLIPAL1E180pp)
   1-Acyl-sn-glycero-3-phosphoethanolamine (n-C18:0) + H2O => Sn-Glycero-3-phosphoethanolamine + H+ + Octadecanoate (n-C18:0)  (periplasm)
   Genes: WP_099051924.1
   MetaNetX MNXR143196

68. Diacylglycerol kinase (n-C16:1) (DAGK161)
   1,2-Diacyl-sn-glycerol (dihexadec-9-enoyl, n-C16:1) + ATP => ADP + H+ + 1,2-dihexadec-9-enoyl-sn-glycerol 3-phosphate  (cytosol)
   Genes: WP_079236887.1
   MetaNetX MNXR97097

69. Phosphatidate phosphatase (n-C16:1) (PAPA161)
   H2O + 1,2-dihexadec-9-enoyl-sn-glycerol 3-phosphate => 1,2-Diacyl-sn-glycerol (dihexadec-9-enoyl, n-C16:1) + Phosphate  (cytosol)
   Genes: WP_079237467.1
   MetaNetX MNXR102353

70. Diacylglycerol kinase (n-C18:1) (DAGK181)
   1,2-Diacyl-sn-glycerol (dioctadec-11-enoyl, n-C18:1) + ATP => ADP + H+ + 1,2-dioctadec-11-enoyl-sn-glycerol 3-phosphate  (cytosol)
   Genes: WP_079236887.1
   MetaNetX MNXR97100

71. CDP-diacylglycerol synthetase (n-C18:1) (DASYN181), EC 2.7.7.41
   CTP + H+ + 1,2-dioctadec-11-enoyl-sn-glycerol 3-phosphate => CDP-1,2-dioctadec-11-enoylglycerol + Diphosphate  (cytosol)
   MetaNetX MNXR97161

72. Phosphatidate phosphatase (n-C18:1) (PAPA181)
   H2O + 1,2-dioctadec-11-enoyl-sn-glycerol 3-phosphate => 1,2-Diacyl-sn-glycerol (dioctadec-11-enoyl, n-C18:1) + Phosphate  (cytosol)
   Genes: WP_079237467.1
   MetaNetX MNXR102356

Genes: WP_079238826.1, WP_079238952.1, WP_079237243.1, WP_193435432.1, WP_079236592.1, WP_079236887.1, WP_079236319.1, WP_079238951.1, WP_079237328.1, WP_099051924.1, WP_079237467.1, WP_079238083.1, WP_158521842.1, WP_167590908.1